# Glycerophospholipid metabolism - Streptococcus pyogenes MGAS8232 (serotype M18)
KEGG pathway spm00564
Organism: Streptococcus pyogenes MGAS8232 (serotype M18) (Prokaryotes > Bacteria > Bacilli > Streptococcus)
Derived from the reference map by orthology, which does not show that the pathway is active here.
Class: Metabolism > Lipid metabolism

## Reactions
Phosphatidate => CDP-diacylglycerol. CTP + Phosphatidate <=> Diphosphate + CDP-diacylglycerol (R01799, EC 2.7.7.41). Catalysed by phosphatidate cytidylyltransferase: cdsA (spyM18_2032).
1,2-Diacyl-sn-glycerol => Phosphatidate. ATP + 1,2-Diacyl-sn-glycerol <=> ADP + Phosphatidate (R02240, EC 2.7.1.107). Catalysed by diacylglycerol kinase (ATP): spyM18_0811.
sn-Glycero-3-phosphocholine => sn-Glycerol 3-phosphate + Choline. sn-Glycero-3-phosphocholine + H2O <=> Choline + sn-Glycerol 3-phosphate (R01030, EC 3.1.4.46). Catalysed by glycerophosphoryl diester phosphodiesterase: spyM18_0899.
sn-Glycerol 3-phosphate <=> Glycerone phosphate. sn-Glycerol 3-phosphate + NAD+ <=> Glycerone phosphate + NADH + H+ (R00842, EC 1.1.1.94). Catalysed by glycerol-3-phosphate dehydrogenase (NAD(P)+): gpdA (spyM18_0212).
1-Acyl-sn-glycerol 3-phosphate => Phosphatidate. Phosphatidate + CoA <=> 1-Acyl-sn-glycerol 3-phosphate + Acyl-CoA (R02241, EC 2.3.1.51). Catalysed by 1-acyl-sn-glycerol-3-phosphate acyltransferase: spyM18_1418.
sn-Glycerol 3-phosphate <=> Glycerone phosphate. sn-Glycerol 3-phosphate + NADP+ <=> Glycerone phosphate + NADPH + H+ (R00844, EC 1.1.1.94). Catalysed by glycerol-3-phosphate dehydrogenase (NAD(P)+): gpdA.
sn-Glycerol 3-phosphate <=> Glycerone phosphate. sn-Glycerol 3-phosphate + Oxygen <=> Glycerone phosphate + Hydrogen peroxide (R00846, EC 1.1.3.21). Catalysed by alpha-glycerophosphate oxidase: glpA (spyM18_1695).
sn-Glycerol 3-phosphate => 1-Acyl-sn-glycerol 3-phosphate. Acyl phosphate + sn-Glycerol 3-phosphate <=> 1-Acyl-sn-glycerol 3-phosphate + Orthophosphate (R12241, EC 2.3.1.275). Catalysed by acyl phosphate:glycerol-3-phosphate acyltransferase: spyM18_0966.
sn-Glycero-3-phosphoethanolamine => Ethanolamine + sn-Glycerol 3-phosphate. sn-Glycero-3-phosphoethanolamine + H2O <=> Ethanolamine + sn-Glycerol 3-phosphate (R01470, EC 3.1.4.46). Catalysed by glycerophosphoryl diester phosphodiesterase: spyM18_0899.
CDP-diacylglycerol => Phosphatidylglycerophosphate. CDP-diacylglycerol + sn-Glycerol 3-phosphate <=> CMP + Phosphatidylglycerophosphate (R01801, EC 2.7.8.5). Catalysed by CDP-diacylglycerol---glycerol-3-phosphate 3-phosphatidyltransferase: spyM18_2231.
Phosphatidylglycerophosphate => Phosphatidylglycerol. Phosphatidylglycerophosphate + H2O <=> Phosphatidylglycerol + Orthophosphate (R02029, EC 3.1.3.27). Catalysed by phosphatidylglycerophosphatase B: spyM18_1902.
Phosphatidylglycerol => Cardiolipin. 2 Phosphatidylglycerol <=> Cardiolipin + Glycerol (R07390, EC 2.7.8.-). Catalysed by cardiolipin synthase A/B: cls (spyM18_1164).
